One subsystem of GCA_000012845.1 (dienerlab/2026_strain_course), a genome-scale metabolic model of an organism or community that the file does not name: 16 reactions and 2 genes.

1. ATP:2'-deoxy-5-hydroxymethylcytidine-5'-diphosphate phosphotransferase, EC 2.7.4.6
   ATP + 2'-Deoxy-5-hydroxymethylcytidine-5'-diphosphate <-> ADP + 2'-Deoxy-5-hydroxymethylcytidine-5'-triphosphate  (cytosol)
   Genes: CP000140_1_1603
   KEGG R00139; MetaNetX MNXR106405

2. ATP:UDP phosphotransferase, EC 2.7.4.6
   ATP + UDP <-> ADP + UTP  (cytosol)
   Genes: CP000140_1_1603
   KEGG R00156; MetaNetX MNXR101935

3. Anaerobic Uridine desoxribonucleotide-triphosphate reductase, EC 1.1.98.6
   H+ + UTP + Formate -> CO2 + H2O + dUTP  (cytosol)
   Genes: CP000140_1_3439

4. ATP:dUDP phosphotransferase, EC 2.7.4.6
   ATP + dUDP <-> ADP + dUTP  (cytosol)
   Genes: CP000140_1_1603
   KEGG R02331; MetaNetX MNXR101938

5. ATP:GDP phosphotransferase, EC 2.7.4.6
   ATP + GDP <-> ADP + GTP  (cytosol)
   Genes: CP000140_1_1603
   KEGG R00330; MetaNetX MNXR96119

6. ATP:nucleoside-diphosphate phosphotransferase, EC 2.7.4.6
   ATP + NDP <-> ADP + NTP  (cytosol)
   Genes: CP000140_1_1603
   KEGG R00331; MetaNetX MNXR106478

7. ATP:CDP phosphotransferase, EC 2.7.4.6
   ATP + CDP <-> ADP + CTP  (cytosol)
   Genes: CP000140_1_1603
   KEGG R00570; MetaNetX MNXR101936

8. Anaerobic Cytosine desoxribonucleotide-triphosphate reductase, EC 1.1.98.6
   H+ + Formate + CTP -> CO2 + H2O + dCTP  (cytosol)
   Genes: CP000140_1_3439

9. ATP:dCDP phosphotransferase, EC 2.7.4.6
   ATP + dCDP <-> ADP + dCTP  (cytosol)
   Genes: CP000140_1_1603
   KEGG R02326; MetaNetX MNXR101939

10. ATP:IDP phosphotransferase, EC 2.7.4.6
   ATP + IDP <-> ADP + ITP  (cytosol)
   Genes: CP000140_1_1603
   KEGG R00722; MetaNetX MNXR101941

11. ATP:dADP phosphotransferase, EC 2.7.4.6
   ATP + dADP <-> ADP + dATP  (cytosol)
   Genes: CP000140_1_1603
   KEGG R01137; MetaNetX MNXR101940

12. ATP:dGDP phosphotransferase, EC 2.7.4.6
   ATP + dGDP <-> ADP + dGTP  (cytosol)
   Genes: CP000140_1_1603
   KEGG R01857; MetaNetX MNXR96118

13. ATP:dTDP phosphotransferase, EC 2.7.4.6
   ATP + dTDP <-> ADP + TTP  (cytosol)
   Genes: CP000140_1_1603
   KEGG R02093; MetaNetX MNXR101937

14. ATP:dIDP phosphotransferase, EC 2.7.4.6
   ATP + dIDP <-> ADP + dITP  (cytosol)
   Genes: CP000140_1_1603
   KEGG R03530; MetaNetX MNXR101934

15. Anaerobic Adenosine desoxribonucleotide-triphosphate reductase, EC 1.1.98.6
   H+ + ATP + Formate -> CO2 + H2O + dATP  (cytosol)
   Genes: CP000140_1_3439

16. Anaerobic Guanine desoxribonucleotide-triphosphate reductase, EC 1.1.98.6
   H+ + Formate + GTP -> CO2 + H2O + dGTP  (cytosol)
   Genes: CP000140_1_3439

Genes: CP000140_1_1603, CP000140_1_3439

Subsystem: adenosine deoxyribonucleotides de novo biosynthesis II